Geraniol degradation in Lacticaseibacillus rhamnosus
Subsystem of Lactobacillus rhamnosus strain Lrh34 (Tjmoutinho/Lactobacillus), a genome-scale metabolic model of Lacticaseibacillus rhamnosus. It holds 3 reactions and 1 gene.
The model file names no subsystems; reactions are grouped by the subsystem or pathway that their identifiers have in BiGG, VMH, KEGG or MetaCyc, so a group may be only a fragment of its pathway.

- H2O + NAD + Geranial <=> NADH + 2 H+ + Geranic acid in the cytosol. rxn07875 (EC 1.2.1.-, 1.2.1.86), encoded by 47715_._151_._peg_._226.
- H2O + NAD + (R)-(+)-Citronellal <=> NADH + 2 H+ + Citronellate in the cytosol. rxn07876 (EC 1.2.1.-), encoded by 47715_._151_._peg_._226.
- H2O + NAD + (S)-(-)-Citronellal <=> NADH + 2 H+ + Citronellate in the cytosol. rxn07885 (EC 1.2.1.-), encoded by 47715_._151_._peg_._226.